One subsystem of AGORA2 Bacillus cereus HD73, a genome-scale metabolic model of Bacillus cereus HD73, version 2.01: 20 reactions and 34 genes.

1. 4-imidazolone-5-propanoate:oxygen oxidoreductase
   Hydrogen peroxide + Hydantoin-5-propionate <=> 4-Imidazolone-5-propanoate + H2O + O2  (cytosol)
   Genes: WP_000940073.1

2. Imidazolonepropionase, EC 3.5.2.7
   4-Imidazolone-5-propanoate + H2O => N-Formimidoyl-L-glutamate + H+  (cytosol)
   Genes: (WP_000887540.1 or IG1_RS06385) or (WP_000711563.1 or IG1_RS27275)

3. formimidoylglutamase, EC 3.5.3.8
   N-Formimidoyl-L-glutamate + H2O + H+ => Formamide + L-glutamate  (cytosol)
   Genes: IG1_RS06390 or IG1_RS28120

4. Histidinol-phosphate aminotransferase (EC 2.6.1.9)
   2-Oxoglutarate + L-Histidinol phosphate <=> L-glutamate + 3-(Imidazol-4-yl)-2-oxopropyl phosphate  (cytosol)
   Genes: 1053200.3.2406_9.peg or 1053200.3.3971_9.peg

5. ATP phosphoribosyltransferase, EC 2.4.2.17
   ATP + 5-Phospho-alpha-D-ribose 1-diphosphate => Diphosphate + 1-(5-Phosphoribosyl)-ATP  (cytosol)
   Genes: 1053200.3.2520_1.peg or 1053200.3.2521_2.peg

6. phosphoribosyl-ATP pyrophosphatase, EC 3.6.1.31
   H2O + 1-(5-Phosphoribosyl)-ATP => H+ + Diphosphate + 1-(5-Phosphoribosyl)-AMP  (cytosol)
   Genes: 1053200.3.2513_4.peg

7. phosphoribosyl-AMP cyclohydrolase, EC 3.5.4.19
   H2O + 1-(5-Phosphoribosyl)-AMP => 1-(5-Phosphoribosyl)-5-[(5-phosphoribosylamino)methylideneamino]imidazole-4-carboxamide  (cytosol)
   Genes: 1053200.3.2514_5.peg

8. 1-(5-phosphoribosyl)-5-[(5-phosphoribosylamino)methylideneamino)imidazole-4-carboxamide isomerase, EC 5.3.1.16
   1-(5-Phosphoribosyl)-5-[(5-phosphoribosylamino)methylideneamino]imidazole-4-carboxamide <=> 5-[(5-phospho-1-deoxyribulos-1-ylamino)methylideneamino]-1-(5-phosphoribosyl)imidazole-4-carboxamide  (cytosol)
   Genes: 1053200.3.2516_6.peg

9. Imidazole-glycerol-3-phosphate synthase, EC 2.4.2.-
   L-glutamine + 5-[(5-phospho-1-deoxyribulos-1-ylamino)methylideneamino]-1-(5-phosphoribosyl)imidazole-4-carboxamide => 5-Amino-1-(5-Phospho-D-ribosyl)imidazole-4-carboxamide + D-erythro-1-(Imidazol-4-yl)glycerol 3-phosphate + L-glutamate + H+  (cytosol)
   Genes: 1053200.3.2517_7.peg

10. imidazoleglycerol-phosphate dehydratase, EC 4.2.1.19
   D-erythro-1-(Imidazol-4-yl)glycerol 3-phosphate => H2O + 3-(Imidazol-4-yl)-2-oxopropyl phosphate  (cytosol)
   Genes: 1053200.3.2518_8.peg

11. histidinol-phosphatase, EC 3.1.3.15
   H2O + L-Histidinol phosphate => L-Histidinol + phosphate  (cytosol)
   Genes: 1053200.3.2512_11.peg or 1053200.3.3419_14.peg

12. histidinol dehydrogenase, EC 1.1.1.23
   H2O + L-Histidinol + 2 NAD+ => 3 H+ + L-histidine + 2 NADH  (cytosol)
   Genes: 1053200.3.2519_15.peg

13. Formation of Methyl-Histidine
   S-Adenosyl-L-methionine + L-histidine <=> 3-Methylhistidine + S-Adenosyl-L-homocysteine + H+  (cytosol)
   Genes: WP_000444386.1 or IG1_RS13575

14. Histidase, EC 4.3.1.3
   L-histidine => Ammonium + Urocanate  (cytosol)
   Genes: IG1_RS06375 or WP_000631875.1

15. Urocanase, EC 4.2.1.49
   H2O + Urocanate => 4-Imidazolone-5-propanoate  (cytosol)
   Genes: IG1_RS06380 or WP_000416941.1

16. L-histidinol:NAD+ oxidoreductase
   L-Histidinol + NAD+ <=> H+ + L-Histidinal + NADH  (cytosol)
   Genes: (IG1_RS12570 or WP_000490301.1 or WP_000402914.1) or (IG1_RS12570 or WP_000490301.1 or WP_000402914.1)

17. L-histidinal:NAD+ oxidoreductase
   H2O + L-Histidinal + NAD+ => 2 H+ + L-histidine + NADH  (cytosol)
   Genes: (IG1_RS12570 or WP_000490301.1 or WP_000402914.1) or (WP_000490301.1 or WP_000402914.1 or IG1_RS12570)

18. Imidazole Acetaldeyde Dehydrogenase, EC 1.2.1.3
   H2O + imidazole-4-acetaldehyde + NAD+ => 2 H+ + imidazol-4-ylacetate + NADH  (cytosol)
   Genes: WP_000716458.1 or WP_000028382.1 or IG1_RS13190 or IG1_RS06935

19. iad[c] amidohydrolase, EC 3.5.1.4
   H2O + Indole-3-acetamide => indole-3-acetate + Ammonium  (cytosol)
   Genes: IG1_RS04425

20. N-Formyl-L-aspartate amidohydrolase
   H2O + N-Formyl-L-aspartate <=> L-aspartate + Formate  (cytosol)
   Genes: IG1_RS17265

Genes: WP_000444386.1, IG1_RS13575, WP_000940073.1, 1053200.3.2520_1.peg, 1053200.3.2521_2.peg, IG1_RS06390, IG1_RS28120, IG1_RS06375, WP_000631875.1, 1053200.3.2519_15.peg, IG1_RS12570, WP_000490301.1, WP_000402914.1, 1053200.3.2512_11.peg, 1053200.3.3419_14.peg, 1053200.3.2406_9.peg, 1053200.3.3971_9.peg, 1053200.3.2517_7.peg, 1053200.3.2518_8.peg, WP_000716458.1, WP_000028382.1, IG1_RS13190, IG1_RS06935, IG1_RS04425, WP_000887540.1, IG1_RS06385, WP_000711563.1, IG1_RS27275, IG1_RS17265, 1053200.3.2514_5.peg, 1053200.3.2513_4.peg, 1053200.3.2516_6.peg, IG1_RS06380, WP_000416941.1

Subsystem: Histidine metabolism